Organism: Homo sapiens
Category: Metabolite Pathway / Metabolic

Description:
A triglyceride (TG, triacylglycerol, TAG, or triacylglyceride) is an ester derived from glycerol and three fatty acids. Triglycerides are the main constituents of body fat in humans and other animals, as well as vegetable fat. They are also present in the blood to enable the bidirectional transference of adipose fat and blood glucose from the liver, and are a major component of human skin oils. (Wikipedia) De novo biosynthesis of triglycerides is also known as the phosphatidic acid pathway, and it is mainly associated with the liver and adipose tissue. All membrane-localized enzymes are coloured dark green in the image. First, dihydroxyacetone phosphate (or glycerone phosphate) from glycolysis is used by the cytosolic enzyme glycerol-3-phosphate dehydrogenase [NAD(+)] to synthesize sn-glycerol 3-phosphate. Second, the mitochondrial outer membrane enzyme glycerol-3-phosphate acyltransferase esterifies an acyl-group to the sn-1 position of sn-glycerol 3-phosphate to form 1-acyl-sn-glycerol 3-phosphate (lysophosphatidic acid or LPA). The next three steps are localized to the endoplasmic reticulum membrane. The enzyme 1-acyl-sn-glycerol-3-phosphate acyltransferase converts LPA into phosphatidic acid (1,2-diacyl-sn-glycerol 3-phosphate) by esterifying an acyl-group to the sn-2 position of the glycerol backbone. Next, magnesium-dependent phosphatidate phosphatase catalyzes the conversion of phosphatidic acid into diacylglycerol. Last, the enzyme diacylglycerol O-acyltransferase synthesizes triacylglycerol from diacylglycerol and a fatty acyl-CoA.

Reactions:
1. NADH + Dihydroxyacetone phosphate + Hydrogen Ion => NAD + Glycerol 3-phosphate; enzyme: Glycerol-3-phosphate dehydrogenase [NAD(+)], cytoplasmic (GPD1)
2. gamma-Linolenoyl-CoA + Glycerol 3-phosphate => Coenzyme A + LPA(18:3(6Z,9Z,12Z)/0:0); enzyme: Glycerol-3-phosphate acyltransferase 1, mitochondrial (GPAM)
3. Clupanodonoyl-CoA + LPA(18:3(6Z,9Z,12Z)/0:0) => Coenzyme A + PA(18:3(6Z,9Z,12Z)/22:5(7Z,10Z,13Z,16Z,19Z)); enzyme: 1-acyl-sn-glycerol-3-phosphate acyltransferase alpha (AGPAT1)
4. Water + PA(18:3(6Z,9Z,12Z)/22:5(7Z,10Z,13Z,16Z,19Z)) => DG(18:3(6Z,9Z,12Z)/22:5(7Z,10Z,13Z,16Z,19Z)/0:0) + Phosphate; enzyme: Phosphatidate phosphatase LPIN1 (LPIN1)
5. DG(18:3(6Z,9Z,12Z)/22:5(7Z,10Z,13Z,16Z,19Z)/0:0) + Arachidonyl-CoA => TG(18:3(6Z,9Z,12Z)/22:5(7Z,10Z,13Z,16Z,19Z)/20:4(5Z,8Z,11Z,14Z)) + Coenzyme A; enzyme: Diacylglycerol O-acyltransferase 1 (DGAT1)

Linked pathways:
Glycolysis via Dihydroxyacetone phosphate

Proteins:
Glycerol-3-phosphate acyltransferase 1, mitochondrial (GPAM, Q9HCL2); Glycerol-3-phosphate dehydrogenase [NAD(+)], cytoplasmic (GPD1, P21695); 1-acyl-sn-glycerol-3-phosphate acyltransferase alpha (AGPAT1, Q99943); Diacylglycerol O-acyltransferase 1 (DGAT1, O75907); Phosphatidate phosphatase LPIN1 (LPIN1, Q14693)

Metabolites:
Arachidonyl-CoA; Clupanodonoyl-CoA; Coenzyme A; DG(18:3(6Z,9Z,12Z)/22:5(7Z,10Z,13Z,16Z,19Z)/0:0); Dihydroxyacetone phosphate; Glycerol 3-phosphate; Hydrogen Ion; LPA(18:3(6Z,9Z,12Z)/0:0); NAD; NADH; PA(18:3(6Z,9Z,12Z)/22:5(7Z,10Z,13Z,16Z,19Z)); Phosphate; TG(18:3(6Z,9Z,12Z)/22:5(7Z,10Z,13Z,16Z,19Z)/20:4(5Z,8Z,11Z,14Z)); Water; gamma-Linolenoyl-CoA

References:
PMID 18238778, PMID 21873652, PMID 16214399, PMID 8944226, PMID 24549054, PMID 7772607, PMID 14702039, PMID 17974005

Pathway: De Novo Triacylglycerol Biosynthesis TG(18:3(6Z,9Z,12Z)/22:5(7Z,10Z,13Z,16Z,19Z)/20:4(5Z,8Z,11Z,14Z)) (SMP0024700, PW025575)